EMBL GEMs Prevotella oris DSM 18711 JCM 12252: Glycolysis / Gluconeogenesis
Organism: Prevotella oris DSM 18711 JCM 12252
14 reactions and 12 genes.
The model file names no subsystems; reactions are grouped by the subsystem or pathway that their identifiers have in BiGG, VMH, KEGG or MetaCyc, so a group may be only a fragment of its pathway.

1. Enolase (ENO), EC 4.2.1.11
   D-Glycerate 2-phosphate <=> H2O + Phosphoenolpyruvate  (cytosol)
   Genes: eno

2. Pyruvate kinase (PYK), EC 2.7.1.40
   ADP + H+ + Phosphoenolpyruvate => ATP + Pyruvate  (cytosol)
   Genes: fabF or pyk

3. Glucose 6 phosphate isomerase (G6PI3), EC 5.3.1.9
   Beta D glucose 6 phosphate <=> D-Fructose 6-phosphate  (cytosol)

4. Fructose 6-phosphate aldolase (F6PA), EC 4.1.2
   D-Fructose 6-phosphate <=> Dihydroxyacetone + Glyceraldehyde 3-phosphate  (cytosol)

5. Fructose-bisphosphate aldolase (FBA), EC 4.1.2.13
   D-Fructose 1,6-bisphosphate <=> Dihydroxyacetone phosphate + Glyceraldehyde 3-phosphate  (cytosol)
   Genes: EL210_RS11560

6. Triose-phosphate isomerase (TPI), EC 5.3.1.1
   Dihydroxyacetone phosphate <=> Glyceraldehyde 3-phosphate  (cytosol)
   Genes: EL210_RS05155

7. Glyceraldehyde-3-phosphate dehydrogenase (GAPD), EC 1.2.1.59
   Glyceraldehyde 3-phosphate + NAD+ + Phosphate <=> 3-Phospho-D-glyceroyl phosphate + H+ + NADH  (cytosol)
   Genes: gap

8. Phosphoglycerate kinase (PGK), EC 2.7.2.3
   3-Phospho-D-glycerate + ATP <=> 3-Phospho-D-glyceroyl phosphate + ADP  (cytosol)
   Genes: EL210_RS05155

9. Phosphofructokinase (PFK), EC 2.7.1.11
   ATP + D-Fructose 6-phosphate => ADP + D-Fructose 1,6-bisphosphate + H+  (cytosol)
   Genes: pfkA

10. Glucose-6-phosphate isomerase (PGI), EC 5.3.1.9
   D-Glucose 6-phosphate <=> D-Fructose 6-phosphate  (cytosol)
   Genes: EL210_RS01640

11. Phosphoglycerate mutase (PGM), EC 5.4.2.12
   D-Glycerate 2-phosphate <=> 3-Phospho-D-glycerate  (cytosol)
   Genes: EL210_RS07945

12. Glycogen phosphorylase (GLCP)
   Glycogen + Phosphate => D-Glucose 1-phosphate  (cytosol)
   Genes: WP_018919283.1 or glgP

13. Glucose-1-phosphate adenylyltransferase (GLGC), EC 2.7.7.27
   ATP + D-Glucose 1-phosphate + H+ => ADPglucose + Diphosphate  (cytosol)

14. Glycogen synthase (ADPGlc) (GLCS1), EC 2.4.1.21
   ADPglucose => ADP + Glycogen + H+  (cytosol)
   Genes: EL210_RS08290